One subsystem of Fluoroquinolone-degrading microbial community (Dengtongchu/Community_gsmm), a genome-scale metabolic model of an organism or community that the file does not name: 29 reactions and 18 genes.
The model file names no subsystems; reactions are grouped by the subsystem or pathway that their identifiers have in BiGG, VMH, KEGG or MetaCyc, so a group may be only a fragment of its pathway.

- D-Ribulose 5-phosphate => 3,4-dihydroxy-2-butanone 4-phosphate + Formate in the cytosol. 3,4-Dihydroxy-2-butanone-4-phosphate synthase (EC 4.1.99.12), encoded by G_MEX5219423_1 [MEX5219423_1_Nitrospira_sp__isolate_NOB03].
- 4-(1-D-Ribitylamino)-5-aminouracil + 3,4-dihydroxy-2-butanone 4-phosphate => 6,7-Dimethyl-8-(1-D-ribityl)lumazine + 2 H2O + Phosphate in the cytosol. Riboflavin synthase (EC 2.5.1.78, 2.5.1.9), encoded by G_MEX5218659_1 [MEX5218659_1_Nitrospira_sp__isolate_NOB03] or G_MEX5219422_1 [MEX5219422_1_Nitrospira_sp__isolate_NOB03] or (G_MEX5218659_1 [MEX5218659_1_Nitrospira_sp__isolate_NOB03] and G_MEX5219422_1 [MEX5219422_1_Nitrospira_sp__isolate_NOB03]).
- 2 6,7-Dimethyl-8-(1-D-ribityl)lumazine => 4-(1-D-Ribitylamino)-5-aminouracil + Riboflavin C17H20N4O6 in the cytosol. Riboflavin synthase (EC 2.5.1.9), encoded by G_MEX5218659_1 [MEX5218659_1_Nitrospira_sp__isolate_NOB03] and G_MEX5219422_1 [MEX5219422_1_Nitrospira_sp__isolate_NOB03].
- ATP + Riboflavin C17H20N4O6 => ADP + FMN C17H19N4O9P + H+ in the cytosol. Riboflavin kinase (EC 2.7.1.26), encoded by G_MEX5216362_1 [MEX5216362_1_Nitrospira_sp__isolate_NOB03].
- FMN C17H19N4O9P + H2O => Phosphate + Riboflavin C17H20N4O6 in the cytosol. Acid phosphatase (FMN) (EC 3.1.3.102, 3.1.3.2), encoded by G_MEX5216503_1 [MEX5216503_1_Nitrospira_sp__isolate_NOB03].
- ATP + FMN C17H19N4O9P + H+ => FAD + Diphosphate in the cytosol. FMN adenylyltransferase (EC 2.7.7.2), encoded by G_MEX5216362_1 [MEX5216362_1_Nitrospira_sp__isolate_NOB03].
- GTP + 3 H2O => 2,5-Diamino-6-(ribosylamino)-4-(3H)-pyrimidinone 5'-phosphate + Formate + 2 H+ + Diphosphate in the cytosol. GTP cyclohydrolase II (25drapp) (EC 3.5.4.25), encoded by G_MEX5219423_1 [MEX5219423_1_Nitrospira_sp__isolate_NOB03].
- 2,5-Diamino-6-(ribosylamino)-4-(3H)-pyrimidinone 5'-phosphate + H2O + H+ => 5-Amino-6-(5'-phosphoribosylamino)uracil + Ammonium in the cytosol. Diaminohydroxyphosphoribosylaminopryrimidine deaminase (25drapp) (EC 3.5.4.26), encoded by G_MEX5218664_1 [MEX5218664_1_Nitrospira_sp__isolate_NOB03].
- 5-Amino-6-(5'-phosphoribosylamino)uracil + H+ + NADPH => 5-Amino-6-(5'-phosphoribitylamino)uracil + NADP+ in the cytosol. 5-amino-6-(5-phosphoribosylamino)uracil reductase (EC 1.1.1.193), encoded by G_MEX5218664_1 [MEX5218664_1_Nitrospira_sp__isolate_NOB03].
- 5-Amino-6-(5'-phosphoribitylamino)uracil + H2O => 4-(1-D-Ribitylamino)-5-aminouracil + Phosphate in the cytosol. Pyrimidine phosphatase (EC 3.1.3.-, 3.1.3.104), encoded by G_MEX5219689_1 [MEX5219689_1_Nitrospira_sp__isolate_NOB03].
- D-Ribulose 5-phosphate => 3,4-dihydroxy-2-butanone 4-phosphate + Formate in the cytosol. 3,4-Dihydroxy-2-butanone-4-phosphate synthase (EC 4.1.99.12), encoded by G_MEX5212563_1 [MEX5212563_1_Nitrospiraceae_bacterium_isolate_NOB01].
- 4-(1-D-Ribitylamino)-5-aminouracil + 3,4-dihydroxy-2-butanone 4-phosphate => 6,7-Dimethyl-8-(1-D-ribityl)lumazine + 2 H2O + Phosphate in the cytosol. Riboflavin synthase (EC 2.5.1.78, 2.5.1.9), encoded by G_MEX5212562_1 [MEX5212562_1_Nitrospiraceae_bacterium_isolate_NOB01].
- 2 6,7-Dimethyl-8-(1-D-ribityl)lumazine => 4-(1-D-Ribitylamino)-5-aminouracil + Riboflavin C17H20N4O6 in the cytosol. Riboflavin synthase (EC 2.5.1.9), encoded by G_MEX5212562_1 [MEX5212562_1_Nitrospiraceae_bacterium_isolate_NOB01].
- ATP + Riboflavin C17H20N4O6 => ADP + FMN C17H19N4O9P + H+ in the cytosol. Riboflavin kinase (EC 2.7.1.26), encoded by G_MEX5213582_1 [MEX5213582_1_Nitrospiraceae_bacterium_isolate_NOB01].
- FMN C17H19N4O9P + H2O => Phosphate + Riboflavin C17H20N4O6 in the cytosol. Acid phosphatase (FMN) (EC 3.1.3.102, 3.1.3.2), encoded by G_MEX5216051_1 [MEX5216051_1_Nitrospiraceae_bacterium_isolate_NOB01].
- ATP + FMN C17H19N4O9P + H+ => FAD + Diphosphate in the cytosol. FMN adenylyltransferase (EC 2.7.7.2), encoded by G_MEX5213582_1 [MEX5213582_1_Nitrospiraceae_bacterium_isolate_NOB01].
- GTP + 3 H2O => 2,5-Diamino-6-(ribosylamino)-4-(3H)-pyrimidinone 5'-phosphate + Formate + 2 H+ + Diphosphate in the cytosol. GTP cyclohydrolase II (25drapp) (EC 3.5.4.25), encoded by G_MEX5212563_1 [MEX5212563_1_Nitrospiraceae_bacterium_isolate_NOB01].
- 2,5-Diamino-6-(ribosylamino)-4-(3H)-pyrimidinone 5'-phosphate + H2O + H+ => 5-Amino-6-(5'-phosphoribosylamino)uracil + Ammonium in the cytosol. Diaminohydroxyphosphoribosylaminopryrimidine deaminase (25drapp) (EC 3.5.4.26), no gene assigned.
- 5-Amino-6-(5'-phosphoribosylamino)uracil + H+ + NADPH => 5-Amino-6-(5'-phosphoribitylamino)uracil + NADP+ in the cytosol. 5-amino-6-(5-phosphoribosylamino)uracil reductase (EC 1.1.1.193), no gene assigned.
- 5-Amino-6-(5'-phosphoribitylamino)uracil + H2O => 4-(1-D-Ribitylamino)-5-aminouracil + Phosphate in the cytosol. Pyrimidine phosphatase (EC 3.1.3.-, 3.1.3.104), encoded by G_MEX5216150_1 [MEX5216150_1_Nitrospiraceae_bacterium_isolate_NOB01].
- D-Ribulose 5-phosphate => 3,4-dihydroxy-2-butanone 4-phosphate + Formate in the cytosol. 3,4-Dihydroxy-2-butanone-4-phosphate synthase (EC 4.1.99.12), encoded by G_MEX5281516_1 [MEX5281516_1_Nitrospiraceae_bacterium_isolate_NOB02].
- 4-(1-D-Ribitylamino)-5-aminouracil + 3,4-dihydroxy-2-butanone 4-phosphate => 6,7-Dimethyl-8-(1-D-ribityl)lumazine + 2 H2O + Phosphate in the cytosol. Riboflavin synthase (EC 2.5.1.78, 2.5.1.9), encoded by G_MEX5281515_1 [MEX5281515_1_Nitrospiraceae_bacterium_isolate_NOB02] or G_MEX5282031_1 [MEX5282031_1_Nitrospiraceae_bacterium_isolate_NOB02] or (G_MEX5281515_1 [MEX5281515_1_Nitrospiraceae_bacterium_isolate_NOB02] and G_MEX5282031_1 [MEX5282031_1_Nitrospiraceae_bacterium_isolate_NOB02]).
- 2 6,7-Dimethyl-8-(1-D-ribityl)lumazine => 4-(1-D-Ribitylamino)-5-aminouracil + Riboflavin C17H20N4O6 in the cytosol. Riboflavin synthase (EC 2.5.1.9), encoded by G_MEX5281515_1 [MEX5281515_1_Nitrospiraceae_bacterium_isolate_NOB02] or (G_MEX5281515_1 [MEX5281515_1_Nitrospiraceae_bacterium_isolate_NOB02] and G_MEX5282031_1 [MEX5282031_1_Nitrospiraceae_bacterium_isolate_NOB02]).
- ATP + Riboflavin C17H20N4O6 => ADP + FMN C17H19N4O9P + H+ in the cytosol. Riboflavin kinase (EC 2.7.1.26), encoded by G_MEX5282892_1 [MEX5282892_1_Nitrospiraceae_bacterium_isolate_NOB02].
- ATP + FMN C17H19N4O9P + H+ => FAD + Diphosphate in the cytosol. FMN adenylyltransferase (EC 2.7.7.2), encoded by G_MEX5282892_1 [MEX5282892_1_Nitrospiraceae_bacterium_isolate_NOB02].
- GTP + 3 H2O => 2,5-Diamino-6-(ribosylamino)-4-(3H)-pyrimidinone 5'-phosphate + Formate + 2 H+ + Diphosphate in the cytosol. GTP cyclohydrolase II (25drapp) (EC 3.5.4.25), encoded by G_MEX5281516_1 [MEX5281516_1_Nitrospiraceae_bacterium_isolate_NOB02].
- 2,5-Diamino-6-(ribosylamino)-4-(3H)-pyrimidinone 5'-phosphate + H2O + H+ => 5-Amino-6-(5'-phosphoribosylamino)uracil + Ammonium in the cytosol. Diaminohydroxyphosphoribosylaminopryrimidine deaminase (25drapp) (EC 3.5.4.26), encoded by G_MEX5282025_1 [MEX5282025_1_Nitrospiraceae_bacterium_isolate_NOB02].
- 5-Amino-6-(5'-phosphoribosylamino)uracil + H+ + NADPH => 5-Amino-6-(5'-phosphoribitylamino)uracil + NADP+ in the cytosol. 5-amino-6-(5-phosphoribosylamino)uracil reductase (EC 1.1.1.193), encoded by G_MEX5282025_1 [MEX5282025_1_Nitrospiraceae_bacterium_isolate_NOB02].
- 5-Amino-6-(5'-phosphoribitylamino)uracil + H2O => 4-(1-D-Ribitylamino)-5-aminouracil + Phosphate in the cytosol. Pyrimidine phosphatase (EC 3.1.3.-, 3.1.3.104), encoded by G_MEX5282367_1 [MEX5282367_1_Nitrospiraceae_bacterium_isolate_NOB02].

Subsystem: Riboflavin metabolism